Photorhabdus_luminescens_subsp._laumondii_TTO1_SEED_model (yw595/SEED), a genome-scale metabolic model of Photorhabdus laumondii subsp. laumondii TTO1: subsystems with one or two reactions

CMP-N-acetylneuraminate Biosynthesis
1. UDP-N-acetyl-D-glucosamine 2-epimerase (rxn00292), EC 5.1.3.14
   H2O + UDP-N-acetylglucosamine <=> UDP + N-Acetyl-D-mannosamine  (cytosol)
   Genes: (peg.4445) or (peg.4585)

dTDP-rhamnose synthesis
1. dTTP:alpha-D-glucose-1-phosphate thymidylyltransferase (rxn01675), EC 2.7.7.33
   Glucose-1-phosphate + TTP <=> PPi + dTDPglucose  (cytosol)
   Genes: (peg.4442) or (peg.4592)
2. dTDPglucose 4,6-hydro-lyase (rxn01997), EC 4.2.1.46
   dTDPglucose => H2O + dTDP-4-oxo-6-deoxy-D-glucose  (cytosol)
   Genes: peg.4443

Chitin and N-acetylglucosamine utilization
1. Hexosaminidase (rxn00016), EC 3.2.1.52
   H2O + Chitobiose <=> 2 N-Acetyl-D-glucosamine  (cytosol)
   Genes: peg.1258
2. N-Acetyl-D-glucosamine-6-phosphate amidohydrolase (rxn01484), EC 3.5.1.25
   H2O + N-Acetyl-D-glucosamine 6-phosphate <=> Acetate + D-Glucosamine phosphate  (cytosol)
   Genes: peg.1250

Methicillin resistance in Staphylococci
1. UDP-N-acetylmuramoyl-L-alanyl-D-glutamate:meso-2,6- (rxn02011), EC 6.3.2.13
   ATP + meso-2,6-Diaminopimelate + UDP-N-acetylmuramoyl-L-alanyl-D-glutamate => ADP + Phosphate + H+ + UDP-N-acetylmuramoyl-L-alanyl-D-gamma-glutamyl-meso-2-6-diaminopimelate  (cytosol)
   Genes: peg.3491

Xylose utilization
1. D-Xylose ketol-isomerase (rxn01044), EC 5.3.1.5
   Xylose <=> D-Lyxulose  (cytosol)
   Genes: peg.2156

Lysine degradation
1. L-Lysine 2,3-aminomutase (rxn00321), EC 5.4.3.2
   L-Lysine <=> L-beta-Lysine  (cytosol)
   Genes: peg.3944

D-Tagatose and Galactitol Utilization
1. ATP:D-tagatose-6-phosphate 1-phosphotransferase (rxn02314), EC 2.7.1.144
   ATP + D-Tagatose 6-phosphate <=> ADP + D-Tagatose 1,6-biphosphate  (cytosol)
   Genes: (peg.2716) or (peg.4557) or (peg.800)
2. D-Tagatose 1,6-bisphosphate triosephosphate lyase (rxn00787), EC 4.1.2.40
   D-Tagatose 1,6-biphosphate <=> Glycerone-phosphate + Glyceraldehyde3-phosphate  (cytosol)
   Genes: peg.806

Fructose utilization
1. ATP:D-fructose-1-phosphate 6-phosphotransferase (rxn01492), EC 2.7.1.56
   ATP + D-fructose-1-phosphate <=> ADP + D-fructose-1,6-bisphosphate  (cytosol)
   Genes: peg.2716

D-gluconate and ketogluconates metabolism
1. D-gluconate:NADP+ oxidoreductase (rxn01277), EC 1.1.1.215
   NADP + GLCN <=> NADPH + H+ + 2-Dehydro-D-gluconate  (cytosol)
   Genes: peg.1971
2. ATP:D-Gluconate 6-phosphotransferase (rxn01275), EC 2.7.1.12
   ATP + GLCN <=> ADP + 6-Phospho-D-gluconate  (cytosol)
   Genes: peg.474

Protein Acetylation and Deacetylation in Bacteria
1. Acetate:CoA ligase (AMP-forming) (rxn00175), EC 6.2.1.1
   ATP + CoA + Acetate + H+ <=> PPi + AMP + Acetyl-CoA  (cytosol)
   Genes: peg.68

Biphenyl Degradation
1. 2-oxopent-4-enoate hydratase (rxn01893), EC 4.2.1.80
   H2O + Oxopent-4-enoate => 4-Hydroxy-2-oxovalerate  (cytosol)
   Genes: peg.4765

Di-Inositol-Phosphate biosynthesis
1. myo-Inositol 1-phosphate phosphahydrolase (rxn00881), EC 3.1.3.25
   H2O + Inositol 1-phosphate => Phosphate + H+ + L-Inositol  (cytosol)
   Genes: (peg.3134) or (peg.894)

Beta-Glucoside Metabolism
1. Arbutin 6-phosphate glucohydrolase (rxn03481), EC 3.2.1.86
   H2O + Arbutin-6P <=> Quinol + beta-D-Glucose 6-phosphate  (cytosol)
   Genes: peg.554
2. Salicin 6-phosphate glucohydrolase (rxn03482), EC 3.2.1.86
   H2O + Salicin-6P <=> beta-D-Glucose 6-phosphate + Saligenin  (cytosol)
   Genes: peg.554

Protection from Reactive Oxygen Species
1. hydrogen-peroxide:hydrogen-peroxide oxidoreductase (rxn00006), EC 1.11.1.21, 1.11.1.6
   2 H2O2 => 2 H2O + O2  (cytosol)
   Genes: peg.2924

Maltose and Maltodextrin Utilization
1. Maltose-6'-phosphate 6-phosphoglucohydrolase (rxn00607), EC 3.2.1.122
   H2O + maltose-6-phosphate <=> D-Glucose + D-glucose-6-phosphate  (cytosol)
   Genes: peg.1876

Threonine anaerobic catabolism gene cluster
1. Acetyl-CoA:formate C-acetyltransferase (rxn04794), EC 2.3.1.54
   CoA + 2-Oxobutyrate <=> Formate + Propionyl-CoA  (cytosol)
   Genes: peg.1526
2. ATP:acetate phosphotransferase (rxn00985), EC 2.7.2.1
   ATP + H+ + Propionate <=> ADP + Propionyl phosphate  (cytosol)
   Genes: peg.2951

Hexitol degradation
1. ATP:D-fructose-6-phosphate 1-phosphotransferase (rxn00545), EC 2.7.1.11
   ATP + D-fructose-6-phosphate <=> ADP + D-fructose-1,6-bisphosphate  (cytosol)
   Genes: peg.4557

Calvin-Benson cycle
1. Sedoheptulose 1,7-bisphosphate D-glyceraldehyde-3-phosphate-lyase (rxn01334), EC 4.1.2.13
   Sedoheptulose 1,7-bisphosphate <=> Glycerone-phosphate + D-Erythrose4-phosphate  (cytosol)
   Genes: (peg.2639) or (peg.915)

Lipid A-Ara4N pathway ( Polymyxin resistance )
1. UDPglucose:NAD+ oxidoreductase (rxn00211), EC 1.1.1.22
   H2O + 2 NAD + UDP-glucose <=> 2 NADH + 3 H+ + UDPglucuronate  (cytosol)
   Genes: peg.2360

Respiratory dehydrogenases 1
1. (S)-Lactate:ferricytochrome-c 2-oxidoreductase (rxn00145), EC 1.1.2.3
   2 Cytochrome c3+ + L-Lactate <=> Pyruvate + 2 H+ + 2 Cytochrome c2+  (cytosol)
   Genes: peg.1050
2. (R)-Lactate:ferricytochrome-c 2-oxidoreductase (rxn00146), EC 1.1.2.4
   2 Cytochrome c3+ + D-Lactate <=> Pyruvate + 2 H+ + 2 Cytochrome c2+  (cytosol)
   Genes: peg.2706

Glu-tRNA(Gln) transamidation
1. L-Glutamate:tRNA(Glu) ligase (AMP-forming) (rxn06937), EC 6.1.1.24
   ATP + L-Glutamate + H+ + tRNA-Glu => PPi + AMP + L-Glutamyl-tRNA-Glu  (cytosol)
   Genes: peg.1325

Choline and Betaine Uptake and Betaine Biosynthesis
1. p-Cumic alcohol:NADP+ oxidoreductase (rxn01868), EC 1.2.1.8
   H2O + NADP + Betaine aldehyde <=> NADPH + 2 H+ + BET  (cytosol)
   Genes: peg.3751
2. p-cumic alcohol:NAD+ oxidoreductase (rxn01867), EC 1.2.1.8
   H2O + NAD + Betaine aldehyde <=> NADH + 2 H+ + BET  (cytosol)
   Genes: peg.3751

Catechol branch of beta-ketoadipate pathway
1. 4-Carboxymethylbut-3-en-4-olide enol-lactonohydrolase (rxn02144), EC 3.1.1.24
   H2O + 3-oxoadipate-enol-lactone => H+ + 3-Oxoadipate  (cytosol)
   Genes: peg.1196
2. Succinyl-CoA:3-oxoadipate CoA-transferase (rxn02143), EC 2.8.3.6
   Succinyl-CoA + 3-Oxoadipate <=> Succinate + 3-Oxoadipyl-CoA  (cytosol)
   Genes: peg.136

tRNA modification Archaea Henri
1. GTP 7,8-8,9-dihydrolase (rxn00299), EC 3.5.4.16
   H2O + GTP => Formate + H+ + 7,8-Dihydroneopterin 3'-triphosphate  (cytosol)
   Genes: (peg.1458) or (peg.2651)

Siderophore enterobactin biosynthesis and ferric enterbactin transport
1. 2,3-dihydro-2,3-dihydroxybenzoate:NAD+ oxidoreductase (rxn01094), EC 1.3.1.28
   NAD + 2,3-Dihydroxy-2,3-dihydrobenzoate <=> NADH + H+ + 2,3-Dihydroxybenzoate  (cytosol)
   Genes: peg.2585

Teichoic and lipoteichoic acids biosynthesis
1. Undecaprenyl-diphosphate phosphohydrolase (rxn03901), EC 3.6.1.27
   H2O + Bactoprenyl diphosphate => Phosphate + H+ + Undecaprenylphosphate  (cytosol)
   Genes: peg.3796

Threonine degradation
1. Succinyl-CoA:glycine C-succinyl-transferase(decarboxylating) (rxn00274), EC 2.3.1.37
   Acetyl-CoA + Glycine <=> CoA + L-2-Amino-acetoacetate  (cytosol)
   Genes: peg.4623
2. L-Threonine:NAD+ oxidoreductase (rxn01068), EC 1.1.1.103
   NAD + L-Threonine <=> NADH + H+ + L-2-Amino-acetoacetate  (cytosol)
   Genes: peg.4622

D-ribose utilization
1. ATP:D-ribose 5-phosphotransferase (rxn00772), EC 2.7.1.15
   ATP + D-Ribose <=> ADP + ribose-5-phosphate  (cytosol)
   Genes: peg.59
2. D-Ribose-5-phosphate ketol-isomerase (rxn00777), EC 5.3.1.6
   ribose-5-phosphate <=> D-Ribulose5-phosphate  (cytosol)
   Genes: peg.3442

Carotenoids
1. Dimethylallyl-diphosphate:isopentenyl-diphosphate (rxn01213), EC 2.5.1.10
   Isopentenyldiphosphate + DMAPP => PPi + Geranyldiphosphate  (cytosol)
   Genes: peg.4330
2. Geranyl-diphosphate:isopentenyl-diphosphate geranyltrans-transferase (rxn01466), EC 2.5.1.10
   Isopentenyldiphosphate + Geranyldiphosphate => PPi + Farnesyldiphosphate  (cytosol)
   Genes: peg.4330

Fermentations: Lactate
1. (R)-Lactate:NAD+ oxidoreductase (rxn00500), EC 1.1.1.28
   NAD + D-Lactate <=> NADH + Pyruvate + H+  (cytosol)
   Genes: peg.2029

One-carbon metabolism by tetrahydropterines
1. 10-Formyltetrahydrofolate amidohydrolase (rxn00691), EC 3.5.1.10
   H2O + 10-Formyltetrahydrofolate => Formate + H+ + Tetrahydrofolate  (cytosol)
   Genes: peg.2364
2. 5-Formyltetrahydrofolate cyclo-ligase (ADP-forming) (rxn01653), EC 6.3.3.2
   ATP + 5-Formyltetrahydrofolate => ADP + Phosphate + 5-10-Methenyltetrahydrofolate  (cytosol)
   Genes: peg.3440

Mannose Metabolism
1. D-Mannose-6-phosphate ketol-isomerase (rxn00559), EC 5.3.1.8
   D-mannose-6-phosphate <=> D-fructose-6-phosphate  (cytosol)
   Genes: peg.2230

N-linked Glycosylation in Bacteria
1. UDPglucose 4-epimerase (rxn00214), EC 5.1.3.2
   UDP-glucose <=> UDP-galactose  (cytosol)
   Genes: peg.4608

Phenylalanine synthesis
1. Prephenate hydro-lyase (decarboxylating) (rxn01000), EC 4.2.1.91
   H+ + Prephenate => H2O + CO2 + Phenylpyruvate  (cytosol)
   Genes: peg.1200

Glutathione synthesis
1. L-Glutamate:L-cysteine gamma-ligase (ADP-forming) (rxn00646), EC 6.3.2.2
   ATP + L-Glutamate + L-Cysteine => ADP + Phosphate + H+ + gamma-Glutamylcysteine  (cytosol)
   Genes: peg.1187
2. gamma-L-Glutamyl-L-cysteine:glycine ligase (ADP-forming) (rxn00351), EC 6.3.2.3
   ATP + Glycine + gamma-Glutamylcysteine => ADP + Phosphate + GSH + H+  (cytosol)
   Genes: peg.1120

Trehalose Uptake and Utilization
1. alpha,alpha-Trehalose-6-phosphate phosphoglucohydrolase (rxn00606), EC 3.2.1.93
   H2O + Trehalose 6-phosphate <=> D-Glucose + D-glucose-6-phosphate  (cytosol)
   Genes: peg.3135

Serine-glyoxylate cycle
1. 5,10-Methenyltetrahydrofolate 5-hydrolase(decyclizing) (rxn01211), EC 6.3.4.3
   H2O + 5-10-Methenyltetrahydrofolate <=> H+ + 10-Formyltetrahydrofolate  (cytosol)
   Genes: peg.4116

Propanediol utilization
1. acetyl-CoA:phosphate acetyltransferase (rxn00670), EC 2.3.1.8
   Phosphate + H+ + Propionyl-CoA <=> CoA + Propionyl phosphate  (cytosol)
   Genes: peg.2952

Formate dehydrogenase
1. Formate:NAD+ oxidoreductase (rxn00371), EC 1.2.1.2
   NAD + Formate => NADH + CO2  (cytosol)
   Genes: peg.4661 and peg.4662 and peg.4663 and peg.4830

Ethanolamine utilization
1. Ethanolamine ammonia-lyase (rxn00539), EC 4.3.1.7
   Aminoethanol => NH3 + Acetaldehyde  (cytosol)
   Genes: peg.2828 and peg.2829

Central meta-cleavage pathway of aromatic compound degradation
1. 2,3-dihydroxycinnamate 1,2-dioxygenase (rxn04603), EC 1.13.11.16
   O2 + 2,3-dihydroxicinnamic acid => H+ + 2-Hydroxy-6-ketononatrienedioate  (cytosol)
   Genes: peg.2090
2. 2,3-dihydroxypheylpropionate 1,2-dioxygenase (rxn03038), EC 1.13.11.16
   O2 + 2,3-Dihydroxyphenylpropanoate => H+ + 2-Hydroxy-6-oxonona-2,4-diene-1,9-dioate  (cytosol)
   Genes: peg.2090

tRNA processing
1. Uracil hydro-lyase (adding D-ribose 5-phosphate) (rxn00776), EC 4.2.1.70
   Uracil + ribose-5-phosphate <=> H2O + Pseudouridine 5'-phosphate  (cytosol)
   Genes: (peg.1203 and peg.2313 and peg.2698 and peg.584) or (peg.3027 and peg.4314)

Succinate dehydrogenase
1. Succinate:(acceptor) oxidoreductase (rxn00288), EC 1.3.99.1
   FAD + Succinate <=> Fumarate + FADH2  (cytosol)
   Genes: (peg.1348 and peg.1349 and peg.1350 and peg.1351) or (peg.3937 and peg.3938 and peg.3939 and peg.3940)

D-galactarate, D-glucarate and D-glycerate catabolism
1. (R)-Glycerate:NAD+ oxidoreductase (rxn01280), EC 1.1.1.60
   NAD + Glycerate <=> NADH + H+ + Tartronate semialdehyde  (cytosol)
   Genes: peg.2367

Protocatechuate branch of beta-ketoadipate pathway
1. Succinyl-CoA:acetyl-CoA C-acyltransferase (rxn00598), EC 2.3.1.16
   Acetyl-CoA + Succinyl-CoA <=> CoA + 3-Oxoadipyl-CoA  (cytosol)
   Genes: peg.139

Urea decomposition
1. Urea amidohydrolase (rxn00101), EC 3.5.1.5
   H2O + 2 H+ + Urea => CO2 + 2 NH3  (cytosol)
   Genes: peg.2055 and peg.2056 and peg.2057 and peg.2061 and peg.2058 and peg.2059 and peg.2060

Glyoxylate Synthesis
1. Isocitrate glyoxylate-lyase (rxn00336), EC 4.1.3.1
   Isocitrate <=> Succinate + Glyoxalate  (cytosol)
   Genes: peg.4191